Starch and sucrose metabolism - Mannheimia haemolytica USDA-ARS-USMARC-185
KEGG pathway mht00500
Organism: Mannheimia haemolytica USDA-ARS-USMARC-185 (Prokaryotes > Bacteria > other Gammaproteobacteria > Mannheimia)
Derived from the reference map by orthology, which does not show that the pathway is active here.
Only part of this genome's gene assignments is listed here.
Class: Metabolism > Carbohydrate metabolism

Glycogen biosynthesis, glucose-1P => glycogen/starch (module M00854, complete in this genome):
Step 1: D-Glucose 1-phosphate => UDP-glucose. UTP + D-Glucose 1-phosphate <=> Diphosphate + UDP-glucose (R00289, EC 2.7.7.9). Catalysed by UTP--glucose-1-phosphate uridylyltransferase: galU (D648_14250).
Step 2: UDP-glucose => Amylose. Reaction R00292.
Step 3: From the substrate of step 1: D-Glucose 1-phosphate => ADP-glucose. ATP + D-Glucose 1-phosphate <=> Diphosphate + ADP-glucose (R00948, EC 2.7.7.27). Catalysed by glucose-1-phosphate adenylyltransferase: glgC (D648_10270).
Step 4: ADP-glucose => Amylose. ADP-glucose + Amylose <=> ADP + Amylose (R02421, EC 2.4.1.21). Catalysed by starch synthase: D648_10280.
Step 5: Amylose <=> Starch (R02110, EC 2.4.1.18). Catalysed by 1,4-alpha-glucan branching enzyme: D648_10250.

Further reactions:
  Starch => D-Glucose 1-phosphate. Starch + Orthophosphate <=> Amylose + D-Glucose 1-phosphate (R02111, EC 2.4.1.1). Catalysed by glycogen phosphorylase: D648_19400; 4-alpha-glucanotransferase: D648_19410, D648_6390; glycogen debranching enzyme: glgX (D648_10260).
  D-Glucose 6-phosphate <=> D-Fructose 6-phosphate (R00771, EC 5.3.1.9). Catalysed by glucose-6-phosphate isomerase: D648_18310.
  alpha,alpha-Trehalose => alpha,alpha'-Trehalose 6-phosphate. alpha,alpha-Trehalose + Protein N(pi)-phospho-L-histidine <=> alpha,alpha'-Trehalose 6-phosphate + Protein histidine (R02780, EC 2.7.1.201). Catalysed by sugar PTS system EIIA component: D648_4150.
  Cellobiose => 6-Phospho-beta-D-glucosyl-(1,4)-D-glucose. Protein N(pi)-phospho-L-histidine + Cellobiose <=> Protein histidine + 6-Phospho-beta-D-glucosyl-(1,4)-D-glucose (R11172, EC 2.7.1.205). Catalysed by cellobiose PTS system EIIC component: D648_2510.
  Starch <=> Dextrin + Maltose (R02112, EC 3.2.1.1). Catalysed by alpha-amylase: D648_19380.
  Maltose => Maltose 6'-phosphate. Protein N(pi)-phospho-L-histidine + Maltose <=> Protein histidine + Maltose 6'-phosphate (R04111, EC 2.7.1.208). Catalysed by sugar PTS system EIIA component: D648_4150.
  Maltose => D-Glucose + Amylose. Amylose + n D-Glucose <=> n Maltose (R05196, EC 2.4.1.25). Catalysed by 4-alpha-glucanotransferase: D648_19410, D648_6390.
  Maltodextrin => Maltose. Maltodextrin + H2O <=> Maltose (R11262, EC 3.2.1.1). Catalysed by alpha-amylase: D648_19380.
  Sucrose => D-Glucose + D-Fructose. Sucrose + H2O <=> D-Fructose + D-Glucose (R00801, EC 3.2.1.26). Catalysed by beta-fructofuranosidase: D648_4180.
  D-Fructose => D-Fructose 6-phosphate. ATP + D-Fructose <=> ADP + D-Fructose 6-phosphate (R00760, EC 2.7.1.4). Catalysed by fructokinase: D648_4170.
  Sucrose 6-phosphate => D-Fructose + D-Glucose 6-phosphate. Sucrose 6-phosphate + H2O <=> D-Fructose + D-Glucose 6-phosphate (R03921, EC 3.2.1.26). Catalysed by beta-fructofuranosidase: D648_4180.

Modules complete in this genome:
  Glycogen biosynthesis, glucose-1P => glycogen/starch (M00854)
